Organism: Rattus norvegicus
Category: Metabolic

## Summary
A triglyceride (TG, triacylglycerol, TAG, or triacylglyceride) is an ester derived from glycerol and three fatty acids. Triglycerides are the main constituents of body fat in humans and other animals, as well as vegetable fat. They are also present in the blood to enable the bidirectional transference of adipose fat and blood glucose from the liver, and are a major component of human skin oils (Wikipedia). De novo biosynthesis of triglycerides is also known as the phosphatidic acid pathway, and it is mainly associated with the liver and adipose tissue. All membrane-localized enzymes are coloured dark green in the image. First, dihydroxyacetone phosphate (or glycerone phosphate) from glycolysis is used by the cytosolic enzyme glycerol-3-phosphate dehydrogenase [NAD(+)] to synthesize sn-glycerol 3-phosphate. Second, the mitochondrial outer membrane enzyme glycerol-3-phosphate acyltransferase esterifies an acyl-group to the sn-1 position of sn-glycerol 3-phosphate to form 1-acyl-sn-glycerol 3-phosphate (lysophosphatidic acid or LPA). The next three steps are localized to the endoplasmic reticulum membrane. The enzyme 1-acyl-sn-glycerol-3-phosphate acyltransferase converts LPA into phosphatidic acid (1,2-diacyl-sn-glycerol 3-phosphate) by esterifying an acyl-group to the sn-2 position of the glycerol backbone. Next, magnesium-dependent phosphatidate phosphatase catalyzes the conversion of phosphatidic acid into diacylglycerol. Last, the enzyme diacylglycerol O-acyltransferase synthesizes triacylglycerol from diacylglycerol and a fatty acyl-CoA.

## Steps
1. NADH + Dihydroxyacetone phosphate + Hydrogen Ion => NAD + Glycerol 3-phosphate; catalysed by Glycerol-3-phosphate dehydrogenase [NAD(+)], cytoplasmic (Gpd1l)
2. Decanoyl-CoA + Glycerol 3-phosphate => Coenzyme A + LPA(10:0/0:0); catalysed by Glycerol-3-phosphate acyltransferase 2, mitochondrial (Gpat2)
3. Transport: LPA(10:0/0:0) [Mitochondrial Outer Membrane] => LPA(10:0/0:0) [Endoplasmic Reticulum Membrane]
4. LPA(10:0/0:0) + Isotetradecanoyl-CoA => Coenzyme A + PA(10:0/i-14:0); catalysed by 1-acylglycerol-3-phosphate O-acyltransferase 1
5. Water + PA(10:0/i-14:0) => DG(10:0/i-14:0/0:0) + Phosphate; catalysed by Lipin 2
6. DG(10:0/i-14:0/0:0) + Isohexadecanoyl-CoA => TG(10:0/i-14:0/i-16:0) + Coenzyme A; catalysed by Diacylglycerol O-acyltransferase (Dgat1)

## Linked pathways
Glycolysis via Dihydroxyacetone phosphate

## Proteins
Glycerol-3-phosphate dehydrogenase [NAD(+)] (Gpd1l, D3ZAP9); Glycerol-3-phosphate acyltransferase 2, mitochondrial (Gpat2, D3ZI76); 1-acylglycerol-3-phosphate O-acyltransferase 1; Lipin 2; Diacylglycerol O-acyltransferase 1 (Dgat1, Q9ERM3)

## Metabolites
Coenzyme A; DG(10:0/i-14:0/0:0); Decanoyl-CoA; Dihydroxyacetone phosphate; Glycerol 3-phosphate; Hydrogen Ion; Isohexadecanoyl-CoA; Isotetradecanoyl-CoA; LPA(10:0/0:0); NAD; NADH; PA(10:0/i-14:0); Phosphate; TG(10:0/i-14:0/i-16:0); Water

Pathway: De Novo Triacylglycerol Biosynthesis TG(10:0/i-14:0/i-16:0) (SMP0105161, PW106202)